One subsystem of Path2Models BMID000000140975, a genome-scale metabolic model of Thermosynechococcus elongatus (strain BP-1): 2 reactions and 1 gene.
The model assigns no subsystems; reactions are grouped by the KEGG pathway of their KEGG reaction, so a group may be only a fragment of its pathway. Arrows are two-way because the pipeline did not curate directions.

reaction | equation | compartment | EC | gene rule | PMID
1-hydroxymethylnaphthalene:NAD+ oxidoreductase | H(+) + NADH(2-) + 1-naphthaldehyde <-> (1-naphthyl)methanol + NAD(+) | intracellular | 1.1.1.1 | tlr0227 | -
(2-naphthyl)methanol:NAD+ oxidoreductase | H(+) + NADH(2-) + 2-naphthaldehyde <-> (2-naphthyl)methanol + NAD(+) | intracellular | 1.1.1.1, 1.1.1.90 | tlr0227 | -

Subsystem: Naphthalene degradation